180295.0 (lanl/friendlyNets): Glycine, serine and threonine metabolism
Organism: Atopostipes suicloacalis
13 reactions and 14 genes.
The model file names no subsystems; reactions are grouped by the subsystem or pathway that their identifiers have in BiGG, VMH, KEGG or MetaCyc, so a group may be only a fragment of its pathway.

1. ATP:L-aspartate 4-phosphotransferase, EC 2.7.2.4
   ATP + L-Aspartate <-> 4-Phospho-L-aspartate + ADP  (cytosol)
   Genes: SHE79480.1

2. L-Aspartate-4-semialdehyde:NADP+ oxidoreductase (phosphorylating), EC 1.2.1.11
   NADPH + H+ + 4-Phospho-L-aspartate -> NADP + Phosphate + L-Aspartate4-semialdehyde  (cytosol)
   Genes: SHE79514.1

3. ATP:(R)-glycerate 3-phosphotransferase, EC 2.7.1.31
   Glycerate + ATP -> 3-Phosphoglycerate + ADP + H+  (cytosol)
   Genes: SHF03143.1 or SHE56658.1

4. 3-Phospho-D-glycerate:NAD+ 2-oxidoreductase, EC 1.1.1.95
   NAD + 3-Phosphoglycerate <-> 3-Phosphonooxypyruvate + NADH + H+  (cytosol)
   Genes: SHE66201.1 or SHF03258.1 or SHE48564.1

5. D-serine ammonia-lyase, EC 4.3.1.18
   D-Serine -> NH3 + Pyruvate  (cytosol)
   Genes: SHE62881.1

6. L-threonine acetaldehyde-lyase (glycine-forming), EC 4.1.2.5
   L-Threonine <-> Glycine + Acetaldehyde  (cytosol)
   Genes: SHF01745.1

7. 5,10-Methylenetetrahydrofolate:glycine hydroxymethyltransferase, EC 2.1.2.1
   5-10-Methylenetetrahydrofolate + H2O + Glycine <-> L-Serine + Tetrahydrofolate  (cytosol)
   Genes: SHE56681.1

8. L-serine hydro-lyase (adding homocysteine; L-cystathionine-forming), EC 4.2.1.22
   L-Serine + Homocysteine -> (2R)-2-azaniumyl-4-{[(2R)-2-azaniumyl-2-carboxylatoethyl]sulfanyl}butanoate + H2O  (cytosol)

9. CYSTAGLY-RXN
   H2O + (2R)-2-azaniumyl-4-{[(2R)-2-azaniumyl-2-carboxylatoethyl]sulfanyl}butanoate -> NH3 + L-Cysteine + 2-Oxobutyrate  (cytosol)

10. S-aminomethyldihydrolipoylprotein:(6S)-tetrahydrofolate aminomethyltransferase (ammonia-forming), EC 2.1.2.10
   S-Aminomethyldihydrolipoylprotein + Tetrahydrofolate -> Dihydrolipolprotein + NH3 + 5-10-Methylenetetrahydrofolate  (cytosol)
   Genes: SHE30781.1

11. L-Allothreonine acetaldehyde-lyase, EC 4.1.2.48, 4.1.2.49, 4.1.2.5
   L-Allothreonine <-> Glycine + Acetaldehyde  (cytosol)
   Genes: SHF01745.1

12. Succinyl-CoA:glycine C-succinyl-transferase(decarboxylating), EC 2.3.1.37
   Glycine + H+ + Succinyl-CoA -> CoA + CO2 + 5-Aminolevulinate  (cytosol)

13. choline dehydrogenase, EC 1.1.1.1
   NAD + Choline <-> Betaine aldehyde + NADH + H+  (cytosol)
   Genes: SHE67256.1 or SHE98644.1 or SHE34329.1